Path2Models BMID000000142532: Nitrogen metabolism
Organism: Desulfobacula toluolica (strain DSM 7467 / Tol2)
8 reactions and 11 genes.
The model assigns no subsystems; reactions are grouped by the KEGG pathway of their KEGG reaction, so a group may be only a fragment of its pathway. Arrows are two-way because the pipeline did not curate directions.

1. L-Glutamate:ammonia ligase (ADP-forming), EC 6.3.1.2
   H(+) + L-glutamine zwitterion + ADP + phosphate ⇌ NH4(+) + ATP + L-glutamate  (intracellular)
   Genes: TOL2_C15720 or TOL2_C42790
   KEGG R00253

2. L-Glutamate:NADP+ oxidoreductase (transaminating), EC 1.4.1.13
   H(+) + 2-oxoglutarate + L-glutamine zwitterion + NADPH ⇌ NADP(+) + 2 L-glutamate  (intracellular)
   Genes: TOL2_C32300 or TOL2_C36860 or TOL2_C05430 or TOL2_C15100 or TOL2_C23710 or TOL2_C40410 or TOL2_C23250
   KEGG R00114

3. L-glutamate:NAD+ oxidoreductase (transaminating), EC 1.4.1.14
   H(+) + NADH(2-) + 2-oxoglutarate + L-glutamine zwitterion ⇌ NAD(+) + 2 L-glutamate  (intracellular)
   Genes: TOL2_C32300 or TOL2_C36860 or TOL2_C05430 or TOL2_C15100 or TOL2_C23710 or TOL2_C40410 or TOL2_C23250
   KEGG R00093

4. L-Glutamate:NADP+ oxidoreductase (deaminating), EC 1.4.1.13, 1.4.1.2, 1.4.1.3, 1.4.1.4
   H2O + NADP(+) + L-glutamate ⇌ H(+) + NH4(+) + 2-oxoglutarate + NADPH  (intracellular)
   Genes: TOL2_C05430 or TOL2_C23710 or TOL2_C40410 or TOL2_C15100 or TOL2_C32300 or TOL2_C36860
   KEGG R00248

5. L-glutamate:NAD+ oxidoreductase (deaminating), EC 1.4.1.2, 1.4.1.3, 1.4.1.4
   H2O + NAD(+) + L-glutamate ⇌ H(+) + NADH(2-) + NH4(+) + 2-oxoglutarate  (intracellular)
   Genes: TOL2_C05430 or TOL2_C23710 or TOL2_C40410 or TOL2_C15100 or TOL2_C32300 or TOL2_C36860
   KEGG R00243

6. Carbon-dioxide:ammonia ligase (ADP-forming,carbamate-phosphorylating), EC 6.3.4.16
   3 H(+) + carbamoyl phosphate(2-) + 2 ADP + phosphate ⇌ CO(2) + NH4(+) + H2O + 2 ATP  (intracellular)
   Genes: TOL2_C27910
   KEGG R00149

7. carbonate hydro-lyase (carbon-dioxide-forming), EC 1.6.5.4, 4.2.1.1
   H(+) + bicarbonate ⇌ CO(2) + H2O  (intracellular)
   Genes: TOL2_C02190
   KEGG R00132, R10092

8. ATP:carbamate phosphotransferase, EC 2.7.2.2, 6.3.4.16
   ATP + carbamate ⇌ carbamoyl phosphate(2-) + ADP  (intracellular)
   Genes: TOL2_C27910
   KEGG R01395

Genes: TOL2_C32300, TOL2_C36860, TOL2_C05430, TOL2_C15100, TOL2_C23710, TOL2_C40410, TOL2_C23250, TOL2_C15720, TOL2_C42790, TOL2_C02190, TOL2_C27910